One subsystem of model_modified (SysBioChalmers/EnzymeConstrained_humanModels), a genome-scale metabolic model of Homo sapiens: 4 reactions and 9 genes.

1. Retinol Dehydrogenase (9-Cis, NADPH), EC 1.1.1.105
   9-cis-retinol + NADP+ → 9-cis-retinal + H+ + NADPH  (cytosol)
   Genes: RDH11 or RDH8 or RDH12 or RDH13 or SDR16C5 or RDH14
   Evidence: PMID 12226107, 12372410, 12435598, 1503811, 15258582, 15322982

2. Retinol Dehydrogenase (11-Cis, NADH), EC 1.1.1.105
   11-cis-retinol + NAD+ ⇌ 11-cis-retinal + H+ + NADH  (cytosol)
   Genes: RDH5
   Evidence: PMID 12226107, 1503811, 7836368

3. Lecithin Retinol Acyltransferase
   PC-LD pool + retinol → 2-lysolecithin pool + Fatty Acid Retinol  (cytosol)
   Genes: LRAT
   Evidence: PMID 14596594, 1503811, 15474300

4. Retinyl Ester Hydrolase
   H2O + Fatty Acid Retinol → H+ + retinol + R Total 2 Position  (cytosol)
   Genes: PNPLA4
   Evidence: PMID 1503811, 15955102

Subsystem: Vitamin A metabolism